Glycine, serine, alanine, and threonine metabolism in Arcobacter butzleri JV22
Subsystem of AGORA2 Arcobacter butzleri JV22, a genome-scale metabolic model of Arcobacter butzleri JV22, version 2.01. It holds 12 reactions and 12 genes.

1. aspartate kinase, irreversible (ASPKi)
   L-aspartate + ATP → 4-Phospho-L-aspartate + ADP  (cytosol)
   Genes: 888827.3.813.peg

2. aspartate-semialdehyde dehydrogenase (ASAD), EC 1.2.1.11
   L-Aspartate 4-semialdehyde + NADP+ + phosphate ⇌ 4-Phospho-L-aspartate + H+ + NADPH  (cytosol)
   Genes: 888827.3.2130_2.peg

3. glycine-cleavage complex (GCCc), EC 1.8.1.4
   Dihydrolipolprotein + NAD+ → H+ + Lipoylprotein + NADH  (cytosol)
   Genes: HMPREF9401_RS03360

4. homoserine dehydrogenase (NADH) (HSDx), EC 1.1.1.3
   L-homoserine + NAD+ ⇌ L-Aspartate 4-semialdehyde + H+ + NADH  (cytosol)
   Genes: 888827.3.1430.peg

5. homoserine dehydrogenase (NADPH) (HSDy), EC 1.1.1.3
   L-homoserine + NADP+ ⇌ L-Aspartate 4-semialdehyde + H+ + NADPH  (cytosol)
   Genes: 888827.3.1430.peg

6. homoserine kinase (HSK), EC 2.7.1.39
   ATP + L-homoserine → ADP + H+ + O-phosphonato-L-homoserine(2-)  (cytosol)
   Genes: 888827.3.1901_6.peg

7. Threonine Synthase (THRS), EC 4.2.3.1
   H2O + O-phosphonato-L-homoserine(2-) → phosphate + L-threonine  (cytosol)
   Genes: 888827.3.1928.peg

8. L-Threonine Deaminase (THRD_L), EC 4.3.1.19
   L-threonine → 2-Oxobutanoate + Ammonium  (cytosol)
   Genes: 888827.3.1889_1.peg

9. 3-Phospho-D-glycerateNAD+ 2-oxidoreductase (PGCDr), EC 1.1.1.95
   3-Phospho-D-glycerate + NAD+ ⇌ 3-phosphonatooxypyruvate(3-) + H+ + NADH  (cytosol)
   Genes: 888827.3.1561.peg or 888827.3.1908.peg

10. Phosphoserine Transaminase (PSERT), EC 2.6.1.52
   3-phosphonatooxypyruvate(3-) + L-glutamate → 2-Oxoglutarate + O-Phospho-L-serine  (cytosol)
   Genes: 888827.3.1407_2.peg

11. Phosphoserine Phosphatase (L-Serine) (PSP_L), EC 3.1.3.3
   H2O + O-Phospho-L-serine → phosphate + L-serine  (cytosol)
   Genes: 888827.3.1510_4.peg

12. Glycine Hydroxymethyltransferase, Reversible (GHMT2r), EC 2.1.2.1
   L-serine + 5,6,7,8-Tetrahydrofolate ⇌ Glycine + H2O + 5,10-Methylenetetrahydrofolate  (cytosol)
   Genes: 888827.3.2334.peg

Genes: 888827.3.2130_2.peg, 888827.3.813.peg, HMPREF9401_RS03360, 888827.3.2334.peg, 888827.3.1430.peg, 888827.3.1901_6.peg, 888827.3.1561.peg, 888827.3.1908.peg, 888827.3.1407_2.peg, 888827.3.1510_4.peg, 888827.3.1889_1.peg, 888827.3.1928.peg